Generated by homology with MetaCyc database (JunGeng/Microbiota-D3): ppGpp biosynthesis
Organism: Streptococcus equinus
4 reactions and 2 genes.

- pppGpp + H2O => GTP + diphosphate + H+ in the system. guanosine 3'-diphosphate 5'-triphosphate 3'-diphosphatase (EC 3.1.7.2), encoded by WP_021141555.1. PMID 365225. Rhea 33056.
- ATP + GDP => AMP + ppGpp in the system. GDP diphosphokinase;GDP pyrophosphokinase (EC 2.7.6.5), encoded by WP_021141555.1. Rhea 28099.
- ppGpp + H2O => GDP + diphosphate + H+ in the system. guanosine-3',5'-bis(diphosphate) 3'-diphosphatase (EC 3.1.7.2), encoded by WP_021141555.1. Rhea 14254; KEGG R00336.
- ATP + GDP => ADP + GTP in the system. GDP kinase (EC 2.7.4.6), encoded by ndk. Rhea 27687; KEGG R00330.

Genes: WP_021141555.1, ndk